# Sulfur metabolism - Mycobacterium tuberculosis UT205
KEGG pathway mtd00920
Organism: Mycobacterium tuberculosis UT205 (Prokaryotes > Bacteria > Actinomycetota > Mycobacterium)
Genes are placed on KEGG's reference pathway by orthology. The organism may not use every step.
Class: Metabolism > Energy metabolism

[Assimilatory sulfate reduction, sulfate => H2S (module M00176, complete in this genome)]
1) Sulfate <=> Adenylyl sulfate. ATP + Sulfate <=> Diphosphate + Adenylyl sulfate (R00529, EC 2.7.7.4). Catalysed by bifunctional enzyme CysN/CysC: cysN (UDA_1286); sulfate adenylyltransferase subunit 2: cysD (UDA_1285).
2) Adenylyl sulfate => 3'-Phosphoadenylyl sulfate. ATP + Adenylyl sulfate <=> ADP + 3'-Phosphoadenylyl sulfate (R00509, EC 2.7.1.25). Catalysed by bifunctional enzyme CysN/CysC: cysN.
3) 3'-Phosphoadenylyl sulfate => Sulfite. Thioredoxin + 3'-Phosphoadenylyl sulfate <=> Thioredoxin disulfide + Sulfite + Adenosine 3',5'-bisphosphate (R02021, EC 1.8.4.8). Catalysed by phosphoadenosine phosphosulfate reductase: cysH (UDA_2392).
4) Sulfite <=> Hydrogen sulfide. Hydrogen sulfide + 6 Oxidized ferredoxin + 3 H2O <=> Sulfite + 6 Reduced ferredoxin + 6 H+ (R00859, EC 1.8.7.1). Catalysed by sulfite reductase (ferredoxin): nirA (UDA_2391).

[Cysteine biosynthesis, serine => cysteine (module M00021, complete in this genome)]
1) L-Serine => O-Acetyl-L-serine. L-Serine + Acetyl-CoA <=> O-Acetyl-L-serine + CoA (R00586, EC 2.3.1.30). Catalysed by serine O-acetyltransferase: cysE (UDA_2335).
2) O-Acetyl-L-serine + Hydrogen sulfide => L-Cysteine. O-Acetyl-L-serine + Hydrogen sulfide <=> L-Cysteine + Acetate (R00897, EC 2.5.1.47). Catalysed by cysteine synthase: cysK1 (UDA_2334), UDA_3684.

[Further reactions]
* 3'-Phosphoadenylyl sulfate => Adenylyl sulfate. 3'-Phosphoadenylyl sulfate + H2O <=> Adenylyl sulfate + Orthophosphate (R00508, EC 3.1.3.7). Catalysed by 3'(2'), 5'-bisphosphate nucleotidase: cysQ (UDA_2131c); bifunctional oligoribonuclease and PAP phosphatase NrnA: UDA_2837c.
* O-Succinyl-L-homoserine + Hydrogen sulfide => Succinate + L-Homocysteine. O-Succinyl-L-homoserine + Hydrogen sulfide <=> L-Homocysteine + Succinate (R01288, EC 2.5.1.48, 2.5.1.-). Catalysed by cystathionine gamma-synthase: metB (UDA_1079); O-succinylhomoserine sulfhydrylase: metZ (UDA_0391).
* Hydrogen sulfide => Polysulfide. n Hydrogen sulfide + n Quinone <=> Polysulfide + n Hydroquinone (R10152, EC 1.8.5.4). Catalysed by sulfide:quinone oxidoreductase: UDA_0331.
* Methanethiol => Dimethyl sulfide. S-Adenosyl-L-methionine + Methanethiol <=> S-Adenosyl-L-homocysteine + Dimethyl sulfide (R11546, EC 2.1.1.334). Catalysed by methanethiol S-methyltransferase: UDA_3238c.
* Thiosulfate => Sulfite. Thiosulfate + Cyanide ion <=> Sulfite + Thiocyanate (R01931, EC 2.8.1.1). Catalysed by thiosulfate/3-mercaptopyruvate sulfurtransferase: sseB (UDA_2291), sseA (UDA_3283).
* L-Homoserine => O-Succinyl-L-homoserine. Succinyl-CoA + L-Homoserine <=> CoA + O-Succinyl-L-homoserine (R01777, EC 2.3.1.46). Catalysed by homoserine O-acetyltransferase/O-succinyltransferase: metX (UDA_3341).

[Other genes on the map]
* subI (UDA_2400c): subI [K23163]
* cysT (UDA_2399c): cysT [K02046]
* cysW (UDA_2398c): cysW [K02047]
* cysA1 (UDA_2397c): cysA1 [K02045; EC 7.3.2.3]

[Modules complete in this genome]
* Cysteine biosynthesis, serine => cysteine (M00021)
* Assimilatory sulfate reduction, sulfate => H2S (M00176)
